One subsystem of Burkholderia.gladioli_11_model (LanCong07/maize), a genome-scale metabolic model of Burkholderia gladioli: 4 reactions and 1 gene.
The model file names no subsystems; reactions are grouped by the subsystem or pathway that their identifiers have in BiGG, VMH, KEGG or MetaCyc, so a group may be only a fragment of its pathway.

1. Indole 3 pyruvate decarboxylase, EC 4.1.1.43, 4.1.1.74
   H+ + Indolepyruvate ⇌ CO2 + Indole 3 acetaldehyde  (cytosol)

2. Quinate dehydrogenase (NADP)
   NADP+ + Quinate → 3-Dehydroquinate + H+ + NADPH  (cytosol)

3. 3-dehydroquinate dehydratase, irreversible, EC 4.2.1.10
   3-Dehydroquinate → 3-Dehydroshikimate + H2O  (cytosol)
   Genes: bin3_IDBA_re_assembly_contigs_fa_8

4. Shikimate dehydrogenase, EC 1.1.1.25, 1.1.1.282
   3-Dehydroshikimate + H+ + NADPH ⇌ NADP+ + Shikimate  (cytosol)

Subsystem: Tyrosine, Tryptophan, and Phenylalanine Metabolism